Glyoxylate Metabolism in an organism or community that the file does not name
Subsystem of SRR9205890.asm1 (Gibbons-Lab/2021_microbiome_course_data), a genome-scale metabolic model of an organism or community that the file does not name. It holds 4 reactions and 3 genes.
The model file names no subsystems; reactions are grouped by the subsystem or pathway that their identifiers have in BiGG, VMH, KEGG or MetaCyc, so a group may be only a fragment of its pathway.

1. Dehydroglycine Hydratase (DHGLYH)
   Dehydroglycine + H2O + H+ => Glyoxylate + Ammonium  (cytosol)
   Genes: none (spontaneous)

2. Glyoxalate carboligase (GLXCL), EC 4.1.1.47
   2 Glyoxylate + H+ => 2-Hydroxy-3-oxopropanoate + CO2  (cytosol)
   Genes: k141_48_42

3. Glycolate dehydrogenase (NAD) (GLYCLTDx), EC 1.1.1.26, 1.1.1.29, 1.1.1.79
   Glyoxylate + H+ + NADH => Glycolate + NAD+  (cytosol)
   Genes: k141_25_63 or k141_26_49

4. Glycolate dehydrogenase (NADP) (GLYCLTDy), EC 1.1.1.79
   Glyoxylate + H+ + NADPH => Glycolate + NADP+  (cytosol)
   Genes: k141_25_63 or k141_26_49

Genes: k141_48_42, k141_25_63, k141_26_49